One subsystem of GCA_036503815.1 (dienerlab/2026_strain_course), a genome-scale metabolic model of an organism or community that the file does not name: 70 reactions and 15 genes.

1. Dodecanoyl-[acyl-carrier protein]:malonyl-CoA C-acyltransferase(decarboxylating, oxoacyl- and enoyl-reducing), EC 2.3.1.85, 2.3.1.86
   H+ + NADH + (2E)-Dodecenoyl-[acp] => NAD + Dodecanoyl-ACP  (cytosol)
   Genes: AP027764_1_2073 or AP027764_1_2174 or AP027764_1_2554 or AP027764_1_3781 or AP027764_1_778

2. dodecanoyl-[acyl-carrier-protein]:malonyl-[acyl-carrier-protein] C-acyltransferase (decarboxylating), EC 2.3.1.85, 2.3.1.86
   H+ + Dodecanoyl-ACP + Malonyl-acyl-carrierprotein- => CO2 + 3-oxotetradecanoyl-acp + ACP  (cytosol)
   Genes: AP027764_1_1469 or AP027764_1_2073 or AP027764_1_2174 or AP027764_1_2732 or AP027764_1_2736 or AP027764_1_3781 or AP027764_1_778

3. (3R)-3-Hydroxytetradecanoyl-[acyl-carrier-protein]:NADP+ oxidoreductase, EC 2.3.1.85, 2.3.1.86
   NADP + HMA <=> H+ + NADPH + 3-oxotetradecanoyl-acp  (cytosol)
   Genes: AP027764_1_2073 or AP027764_1_2174 or AP027764_1_2734 or AP027764_1_3781 or AP027764_1_778

4. Dodecanoyl-[acyl-carrier-protein] hydrolase, EC 3.1.2.14
   H2O + Dodecanoyl-ACP => H+ + ACP + ddca  (cytosol)
   Genes: AP027764_1_261 or AP027764_1_293 or AP027764_1_3309 or AP027764_1_3324

5. (3R)-3-Hydroxybutanoyl-[acyl-carrier-protein] hydro-lyase, EC 4.2.1.59
   (R)-3-Hydroxybutanoyl-[acyl-carrier protein] => H2O + But-2-enoyl-[acyl-carrier protein]  (cytosol)
   Genes: AP027764_1_2879 or AP027764_1_3636

6. Butyryl-[acyl-carrier protein]:malonyl-CoA C-acyltransferase(decarboxylating, oxoacyl- and enoyl-reducing), EC 2.3.1.85, 2.3.1.86
   H+ + NADH + But-2-enoyl-[acyl-carrier protein] => NAD + Butyryl-ACP  (cytosol)
   Genes: AP027764_1_2073 or AP027764_1_2174 or AP027764_1_2554 or AP027764_1_3781 or AP027764_1_778

7. butyryl-[acyl-carrier protein]:malonyl-[acyl-carrier-protein] C-acyltransferase (decarboxylating), EC 2.3.1.85, 2.3.1.86
   H+ + Butyryl-ACP + Malonyl-acyl-carrierprotein- => CO2 + 3-Oxohexanoyl-[acp] + ACP  (cytosol)
   Genes: AP027764_1_1469 or AP027764_1_2073 or AP027764_1_2174 or AP027764_1_2732 or AP027764_1_2736 or AP027764_1_3781 or AP027764_1_778

8. (3R)-3-Hydroxyhexanoyl-[acyl-carrier-protein]:NADP+ oxidoreductase, EC 2.3.1.85, 2.3.1.86
   NADP + D-3-Hydroxyhexanoyl-[acp] <=> H+ + NADPH + 3-Oxohexanoyl-[acp]  (cytosol)
   Genes: AP027764_1_2073 or AP027764_1_2174 or AP027764_1_2734 or AP027764_1_3781 or AP027764_1_778

9. 3-hydroxyacyl-[acyl-carrier-protein] dehydratase (n-C4:0), EC 4.2.1.59
   (R)-3-Hydroxyacyl-[acyl-carrier protein] <=> H2O + But-2-enoyl-[acyl-carrier protein]  (cytosol)
   Genes: AP027764_1_2879 or AP027764_1_3636

10. (3R)-3-Hydroxybutanoyl-[acyl-carrier-protein] hydro-lyase, EC 2.3.1.85, 2.3.1.86
   D-3-Hydroxyhexanoyl-[acp] <=> H2O + (2E)-Hexenoyl-[acp]  (cytosol)
   Genes: AP027764_1_2073 or AP027764_1_2174 or AP027764_1_2879 or AP027764_1_3636 or AP027764_1_3781 or AP027764_1_778

11. Hexanoyl-[acyl-carrier protein]:malonyl-CoA C-acyltransferase(decarboxylating, oxoacyl- and enoyl-reducing), EC 2.3.1.85, 2.3.1.86
   H+ + NADH + (2E)-Hexenoyl-[acp] => NAD + Hexanoyl-ACP  (cytosol)
   Genes: AP027764_1_2073 or AP027764_1_2174 or AP027764_1_2554 or AP027764_1_3781 or AP027764_1_778

12. hexanoyl-[acyl-carrier protein]:malonyl-[acyl-carrier-protein] C-acyltransferase (decarboxylating), EC 2.3.1.85, 2.3.1.86
   H+ + Hexanoyl-ACP + Malonyl-acyl-carrierprotein- => CO2 + 3-oxooctanoyl-acp + ACP  (cytosol)
   Genes: AP027764_1_1469 or AP027764_1_2073 or AP027764_1_2174 or AP027764_1_2732 or AP027764_1_2736 or AP027764_1_3781 or AP027764_1_778

13. (3R)-3-Hydroxyoctanoyl-[acyl-carrier-protein]:NADP+ oxidoreductase, EC 2.3.1.85, 2.3.1.86
   NADP + (R)-3-Hydroxyoctanoyl-[acyl-carrier protein] <=> H+ + NADPH + 3-oxooctanoyl-acp  (cytosol)
   Genes: AP027764_1_2073 or AP027764_1_2174 or AP027764_1_2734 or AP027764_1_3781 or AP027764_1_778

14. (3R)-3-Hydroxypalmitoyl-[acyl-carrier-protein] hydro-lyase, EC 2.3.1.85, 2.3.1.86
   R-3-hydroxypalmitoyl-acyl-carrierprotein- <=> H2O + (2E)-Hexadecenoyl-[acp]  (cytosol)
   Genes: AP027764_1_2073 or AP027764_1_2174 or AP027764_1_2879 or AP027764_1_3636 or AP027764_1_3781 or AP027764_1_778

15. Hexadecanoyl-[acyl-carrier protein]:malonyl-CoA C-acyltransferase(decarboxylating, oxoacyl- and enoyl-reducing), EC 2.3.1.85, 2.3.1.86
   H+ + NADH + (2E)-Hexadecenoyl-[acp] => NAD + hexadecanoyl-acp  (cytosol)
   Genes: AP027764_1_2073 or AP027764_1_2174 or AP027764_1_2554 or AP027764_1_3781 or AP027764_1_778

16. trans hexadecenoyl-[acp] reductase, EC 1.3.1.9
   H+ + NADH + (2E)-Hexadecenoyl-[acp] => NAD + Palmitoyl-ACP  (cytosol)
   Genes: AP027764_1_2554

17. (3R)-3-Hydroxybutanoyl-[acyl-carrier-protein] hydro-lyase, EC 2.3.1.85, 2.3.1.86
   (R)-3-Hydroxyoctanoyl-[acyl-carrier protein] => H2O + (2E)-Octenoyl-[acp]  (cytosol)
   Genes: AP027764_1_2073 or AP027764_1_2174 or AP027764_1_2879 or AP027764_1_3636 or AP027764_1_3781 or AP027764_1_778

18. Octanoyl-[acyl-carrier protein]:malonyl-CoA C-acyltransferase(decarboxylating, oxoacyl- and enoyl-reducing), EC 2.3.1.85, 2.3.1.86
   H+ + NADH + (2E)-Octenoyl-[acp] => NAD + Octanoyl-ACP  (cytosol)
   Genes: AP027764_1_2073 or AP027764_1_2174 or AP027764_1_2554 or AP027764_1_3781 or AP027764_1_778

19. Octanoyl-[acyl-carrier protein]:malonyl-[acyl-carrier-protein] C-acyltransferase (decarboxylating), EC 2.3.1.85, 2.3.1.86
   H+ + Octanoyl-ACP + Malonyl-acyl-carrierprotein- => CO2 + 3-oxodecanoyl-acp + ACP  (cytosol)
   Genes: AP027764_1_1469 or AP027764_1_2073 or AP027764_1_2174 or AP027764_1_2732 or AP027764_1_2736 or AP027764_1_3781 or AP027764_1_778

20. (3R)-3-Hydroxydecanoyl-[acyl-carrier-protein]:NADP+ oxidoreductase, EC 2.3.1.85, 2.3.1.86
   H+ + NADPH + 3-oxodecanoyl-acp => NADP + (R)-3-Hydroxydecanoyl-[acyl-carrier protein]  (cytosol)
   Genes: AP027764_1_2073 or AP027764_1_2174 or AP027764_1_2734 or AP027764_1_3781 or AP027764_1_778

21. (3R)-3-Hydroxybutanoyl-[acyl-carrier-protein] hydro-lyase, EC 2.3.1.85, 2.3.1.86
   (R)-3-Hydroxydecanoyl-[acyl-carrier protein] <=> H2O + (2E)-Decenoyl-[acp]  (cytosol)
   Genes: AP027764_1_2073 or AP027764_1_2174 or AP027764_1_2879 or AP027764_1_3636 or AP027764_1_3781 or AP027764_1_778

22. Decanoyl-[acyl-carrier protein]:malonyl-CoA C-acyltransferase(decarboxylating, oxoacyl- and enoyl-reducing), EC 2.3.1.85, 2.3.1.86
   H+ + NADH + (2E)-Decenoyl-[acp] => NAD + Decanoyl-ACP  (cytosol)
   Genes: AP027764_1_2073 or AP027764_1_2174 or AP027764_1_2554 or AP027764_1_3781 or AP027764_1_778

23. Decanoyl-[acyl-carrier protein]:malonyl-[acyl-carrier-protein] C-acyltransferase (decarboxylating), EC 2.3.1.85, 2.3.1.86
   H+ + Decanoyl-ACP + Malonyl-acyl-carrierprotein- => CO2 + 3-oxododecanoyl-acp + ACP  (cytosol)
   Genes: AP027764_1_1469 or AP027764_1_2073 or AP027764_1_2174 or AP027764_1_2732 or AP027764_1_2736 or AP027764_1_3781 or AP027764_1_778

24. (3R)-3-Hydroxydodecanoyl-[acyl-carrier-protein]:NADP+ oxidoreductase, EC 2.3.1.85, 2.3.1.86
   NADP + D-3-Hydroxydodecanoyl-[acp] <=> H+ + NADPH + 3-oxododecanoyl-acp  (cytosol)
   Genes: AP027764_1_2073 or AP027764_1_2174 or AP027764_1_2734 or AP027764_1_3781 or AP027764_1_778

25. fatty-acyl-ACP hydrolase, EC 3.1.2.14
   H2O + Decanoyl-ACP => H+ + ACP + Decanoate  (cytosol)
   Genes: AP027764_1_3309

26. fatty-acyl-ACP hydrolase, EC 3.1.2.14
   H2O + Octanoyl-ACP => H+ + ACP + octanoate  (cytosol)
   Genes: AP027764_1_3309

27. (3R)-3-Hydroxypalmitoyl-[acyl-carrier-protein] hydro-lyase, EC 2.3.1.85, 2.3.1.86
   HMA <=> H2O + (2E)-Tetradecenoyl-[acp]  (cytosol)
   Genes: AP027764_1_2073 or AP027764_1_2174 or AP027764_1_2879 or AP027764_1_3636 or AP027764_1_3781 or AP027764_1_778

28. Tetradecanoyl-[acyl-carrier protein]:malonyl-CoA C-acyltransferase(decarboxylating, oxoacyl- and enoyl-reducing), EC 2.3.1.85, 2.3.1.86
   H+ + NADH + (2E)-Tetradecenoyl-[acp] => NAD + Myristoyl-ACP  (cytosol)
   Genes: AP027764_1_2073 or AP027764_1_2174 or AP027764_1_2554 or AP027764_1_3781 or AP027764_1_778

29. Tetradecanoyl-[acyl-carrier protein]:malonyl-[acyl-carrier-protein] C-acyltransferase (decarboxylating), EC 2.3.1.85, 2.3.1.86
   H+ + Myristoyl-ACP + Malonyl-acyl-carrierprotein- => CO2 + 3-oxohexadecanoyl-acp + ACP  (cytosol)
   Genes: AP027764_1_1469 or AP027764_1_2073 or AP027764_1_2174 or AP027764_1_2732 or AP027764_1_2736 or AP027764_1_3781 or AP027764_1_778

30. (3R)-3-Hydroxypalmitoyl-[acyl-carrier-protein]:NADP+ oxidoreductase, EC 2.3.1.85, 2.3.1.86
   NADP + R-3-hydroxypalmitoyl-acyl-carrierprotein- <=> H+ + NADPH + 3-oxohexadecanoyl-acp  (cytosol)
   Genes: AP027764_1_2073 or AP027764_1_2174 or AP027764_1_2734 or AP027764_1_3781 or AP027764_1_778

31. fatty-acyl-ACP hydrolase, EC 3.1.2.14
   H2O + Myristoyl-ACP => H+ + ACP + Myristic acid  (cytosol)
   Genes: AP027764_1_3309

32. (3R)-3-Hydroxybutanoyl-[acyl-carrier protein]:NADP+ oxidoreductase, EC 2.3.1.85, 2.3.1.86
   NADP + (R)-3-Hydroxybutanoyl-[acyl-carrier protein] <=> H+ + NADPH + Acetoacetyl-ACP  (cytosol)
   Genes: AP027764_1_2073 or AP027764_1_2174 or AP027764_1_2734 or AP027764_1_3781 or AP027764_1_778

33. Acyl-[acyl-carrier-protein]:malonyl-[acyl-carrier-protein] C-acyltransferase (decarboxylating), EC 2.3.1.85, 2.3.1.86
   H+ + Malonyl-acyl-carrierprotein- + Acetyl-ACP => CO2 + Acetoacetyl-ACP + ACP  (cytosol)
   Genes: AP027764_1_1469 or AP027764_1_2073 or AP027764_1_2174 or AP027764_1_2732 or AP027764_1_2736 or AP027764_1_3781 or AP027764_1_778

34. 4-methyl-3-oxo-hexanoyl-ACP:NADP+ oxidoreductase, EC 1.1.1.100
   H+ + NADPH + 4-methyl-3-oxo-hexanoyl-ACP <=> NADP + 4-methyl-3-hydroxy-hexanoyl-ACP  (cytosol)
   Genes: AP027764_1_2734

35. 6-methyl-3-oxo-octanoyl-ACP:NADP+ oxidoreductase, EC 1.1.1.100
   H+ + NADPH + 6-methyl-3-oxo-octanoyl-ACP <=> NADP + 6-methyl-3-hydroxy-octanoyl-ACP  (cytosol)
   Genes: AP027764_1_2734

36. 8-methyl-3-oxo-decanoyl-ACP:NADP+ oxidoreductase, EC 1.1.1.100
   H+ + NADPH + 8-methyl-3-oxo-decanoyl-ACP <=> NADP + 8-methyl-3-hydroxy-decanoyl-ACP  (cytosol)
   Genes: AP027764_1_2734

37. 10-methyl-3-oxo-dodecanoyl-ACP:NADP+ oxidoreductase, EC 1.1.1.100
   H+ + NADPH + 10-methyl-3-oxo-dodecanoyl-ACP <=> NADP + 10-methyl-3-hydroxy-dodecanoyl-ACP  (cytosol)
   Genes: AP027764_1_2734

38. 12-methyl-3-oxo-tetra-decanoyl-ACP:NADP+ oxidoreductase, EC 1.1.1.100
   H+ + NADPH + 12-methyl-3-oxo-tetra-decanoyl-ACP <=> NADP + 12-methyl-3-hydroxy-tetra-decanoyl-ACP  (cytosol)
   Genes: AP027764_1_2734

39. 14-methyl-3-oxo-hexa-decanoyl-ACP:NADP+ oxidoreductase, EC 1.1.1.100
   H+ + NADPH + 14-methyl-3-oxo-hexa-decanoyl-ACP <=> NADP + 14-methyl-3-hydroxy-hexa-decanoyl-ACP  (cytosol)
   Genes: AP027764_1_2734

40. 5-methyl-3-oxo-hexanoyl-ACP:NADP+ oxidoreductase, EC 1.1.1.100
   H+ + NADPH + 5-methyl-3-oxo-hexanoyl-ACP <=> NADP + 5-methyl-3-hydroxy-hexanoyl-ACP  (cytosol)
   Genes: AP027764_1_2734

41. 7-methyl-3-oxo-octanoyl-ACP:NADP+ oxidoreductase, EC 1.1.1.100
   H+ + NADPH + 7-methyl-3-oxo-octanoyl-ACP <=> NADP + 7-methyl-3-hydroxy-octanoyl-ACP  (cytosol)
   Genes: AP027764_1_2734

42. 9-methyl-3-oxo-decanoyl-ACP:NADP+ oxidoreductase, EC 1.1.1.100
   H+ + NADPH + 9-methyl-3-oxo-decanoyl-ACP <=> NADP + 9-methyl-3-hydroxy-decanoyl-ACP  (cytosol)
   Genes: AP027764_1_2734

43. 11-methyl-3-oxo-dodecanoyl-ACP:NADP+ oxidoreductase, EC 1.1.1.100
   H+ + NADPH + 11-methyl-3-oxo-dodecanoyl-ACP <=> NADP + 11-methyl-3-hydroxy-dodecanoyl-ACP  (cytosol)
   Genes: AP027764_1_2734

44. 13-methyl-3-oxo-tetra-decanoyl-ACP:NADP+ oxidoreductase, EC 1.1.1.100
   H+ + NADPH + 13-methyl-3-oxo-tetra-decanoyl-ACP <=> NADP + 13-methyl-3-hydroxy-tetra-decanoyl-ACP  (cytosol)
   Genes: AP027764_1_2734

45. 15-methyl-3-oxo-hexa-decanoyl-ACP:NADP+ oxidoreductase, EC 1.1.1.100
   H+ + NADPH + 15-methyl-3-oxo-hexa-decanoyl-ACP <=> NADP + 15-methyl-3-hydroxy-hexa-decanoyl-ACP  (cytosol)
   Genes: AP027764_1_2734

46. 4-methyl-3-oxo-pentanoyl-ACP:NADP+ oxidoreductase, EC 1.1.1.100
   H+ + NADPH + 4-methyl-3-oxo-pentanoyl-ACP <=> NADP + 4-methyl-3-hydroxy-pentanoyl-ACP  (cytosol)
   Genes: AP027764_1_2734

47. 6-methyl-3-oxo-heptanoyl-ACP:NADP+ oxidoreductase, EC 1.1.1.100
   H+ + NADPH + 6-methyl-3-oxo-heptanoyl-ACP <=> NADP + 6-methyl-3-hydroxy-heptanoyl-ACP  (cytosol)
   Genes: AP027764_1_2734

48. 8-methyl-3-oxo-nonanoyl-ACP:NADP+ oxidoreductase, EC 1.1.1.100
   H+ + NADPH + 8-methyl-3-oxo-nonanoyl-ACP <=> NADP + 8-methyl-3-hydroxy-nonanoyl-ACP  (cytosol)
   Genes: AP027764_1_2734

49. 10-methyl-3-oxo-undecanoyl-ACP:NADP+ oxidoreductase, EC 1.1.1.100
   H+ + NADPH + 10-methyl-3-oxo-undecanoyl-ACP <=> NADP + 10-methyl-3-hydroxy-undecanoyl-ACP  (cytosol)
   Genes: AP027764_1_2734

50. 12-methyl-3-oxo-tridecanoyl-ACP:NADP+ oxidoreductase, EC 1.1.1.100
   H+ + NADPH + 12-methyl-3-oxo-tridecanoyl-ACP <=> NADP + 12-methyl-3-hydroxy-tridecanoyl-ACP  (cytosol)
   Genes: AP027764_1_2734

51. 14-methyl-3-oxo-pentadecanoyl-ACP:NADP+ oxidoreductase, EC 1.1.1.100
   H+ + NADPH + 14-methyl-3-oxo-pentadecanoyl-ACP <=> NADP + 14-methyl-3-hydroxy-pentadecanoyl-ACP  (cytosol)
   Genes: AP027764_1_2734

52. 3-Hydroxyoctodecanoyl-ACP:NADP+ oxidoreductase, EC 1.1.1.100
   H+ + NADPH + 3-Oxooctodecanoyl-ACP <=> NADP + 3-Hydroxyoctodecanoyl-ACP  (cytosol)
   Genes: AP027764_1_2734

53. acyl-[acyl-carrier-protein]:NAD+ oxidoreductase, EC 1.3.1.9
   H+ + NADH + trans-2,3-Dehydroacyl-[acyl-carrier protein] => NAD + Acyl-[acyl-carrier protein]  (cytosol)
   Genes: AP027764_1_2554

54. (3R)-3-Hydroxypalmitoyl-[acyl-carrier protein] hydro-lyase, EC 4.2.1.59
   R-3-hydroxypalmitoyl-acyl-carrierprotein- <=> H2O + 2-Hexadecenoyl-[acyl-carrier protein]  (cytosol)
   Genes: AP027764_1_2879 or AP027764_1_3636

55. rxn07579, EC 1.3.1.9
   H+ + NADH + (2E)-Octadecenoyl-[acp] => NAD + Stearoyl-[acyl-carrier protein]  (cytosol)
   Genes: AP027764_1_2554

56. 3-oxoacyl-[acyl-carrier-protein] reductase (n-C12:1), EC 1.1.1.100
   H+ + NADPH + 3-oxo-cis-dodec-5-enoyl-[acyl-carrier protein] <=> NADP + (R)-3-hydroxy-cis-dodec-5-enoyl-[acyl-carrier protein]  (cytosol)
   Genes: AP027764_1_2734

57. 3-hydroxyacyl-[acyl-carrier-protein] dehydratase (n-C12:1), EC 4.2.1.59
   (R)-3-hydroxy-cis-dodec-5-enoyl-[acyl-carrier protein] => H2O + trans-3-cis-5-dodecenoyl-[acyl-carrier protein]  (cytosol)
   Genes: AP027764_1_2879 or AP027764_1_3636

58. enoyl-[acyl-carrier-protein] reductase (NADH) (n-C12:1), EC 1.3.1.9
   H+ + NADH + trans-3-cis-5-dodecenoyl-[acyl-carrier protein] <=> NAD + cis-dodec-5-enoyl-[acyl-carrier protein]  (cytosol)
   Genes: AP027764_1_2554

59. 3-oxoacyl-[acyl-carrier-protein] reductase (n-C14:1), EC 1.1.1.100
   H+ + NADPH + 3-oxo-cis-myristol-7-eoyl-[acyl-carrier protein] <=> NADP + (R)-3-hydroxy-cis-myristol-7-eoyl-[acyl-carrier protein]  (cytosol)
   Genes: AP027764_1_2734

60. 3-hydroxyacyl-[acyl-carrier-protein] dehydratase (n-C14:1), EC 4.2.1.59
   (R)-3-hydroxy-cis-myristol-7-eoyl-[acyl-carrier protein] => H2O + trans-3-cis-7-myristoleoyl-[acyl-carrier protein]  (cytosol)
   Genes: AP027764_1_2879 or AP027764_1_3636

61. enoyl-[acyl-carrier-protein] reductase (NADH) (n-C14:1), EC 1.3.1.9
   H+ + NADH + trans-3-cis-7-myristoleoyl-[acyl-carrier protein] <=> NAD + Tetradecenoyl-ACP  (cytosol)
   Genes: AP027764_1_2554

62. 3-oxoacyl-[acyl-carrier-protein] reductase (n-C16:1), EC 1.1.1.100
   H+ + NADPH + 3-oxo-cis-palm-9-eoyl-[acyl-carrier protein] <=> NADP + (R)-3-hydroxy-cis-palm-9-eoyl-[acyl-carrier protein]  (cytosol)
   Genes: AP027764_1_2734

63. 3-hydroxyacyl-[acyl-carrier-protein] dehydratase (n-C16:1), EC 4.2.1.59
   (R)-3-hydroxy-cis-palm-9-eoyl-[acyl-carrier protein] => H2O + trans-3-cis-9-palmitoleoyl-[acyl-carrier protein]  (cytosol)
   Genes: AP027764_1_2879 or AP027764_1_3636

64. enoyl-[acyl-carrier-protein] reductase (NADH) (n-C16:1), EC 1.3.1.9
   H+ + NADH + trans-3-cis-9-palmitoleoyl-[acyl-carrier protein] <=> NAD + Hexadecenoyl-ACP  (cytosol)
   Genes: AP027764_1_2554

65. 3-oxoacyl-[acyl-carrier-protein] reductase (n-C18:0), EC 1.1.1.100
   H+ + NADPH + 3-Oxooctadecanoyl-[acyl-carrier protein] <=> NADP + R-3-Hydroxyoctadecanoyl-acyl-carrierprotein-  (cytosol)
   Genes: AP027764_1_2734

66. 3-hydroxyacyl-[acyl-carrier-protein] dehydratase (n-C18:0), EC 4.2.1.59
   R-3-Hydroxyoctadecanoyl-acyl-carrierprotein- => H2O + trans-octadec-2-enoyl-[acyl-carrier protein]  (cytosol)
   Genes: AP027764_1_2879 or AP027764_1_3636

67. 3-oxoacyl-[acyl-carrier-protein] reductase (n-C18:1), EC 1.1.1.100
   H+ + NADPH + 3-oxo-cis-vacc-11-enoyl-[acyl-carrier protein] <=> NADP + (R)-3-hydroxy-cis-vacc-11-enoyl-[acyl-carrier protein]  (cytosol)
   Genes: AP027764_1_2734

68. 3-hydroxyacyl-[acyl-carrier-protein] dehydratase (n-C18:1), EC 4.2.1.59
   (R)-3-hydroxy-cis-vacc-11-enoyl-[acyl-carrier protein] => H2O + trans-3-cis-11-vacceoyl-[acyl-carrier protein]  (cytosol)
   Genes: AP027764_1_2879 or AP027764_1_3636

69. enoyl-[acyl-carrier-protein] reductase (NADH) (n-C18:1), EC 1.3.1.9
   H+ + NADH + trans-3-cis-11-vacceoyl-[acyl-carrier protein] <=> NAD + Octadecenoyl-ACP  (cytosol)
   Genes: AP027764_1_2554

70. fatty-acyl-ACP hydrolase, EC 3.1.2.14
   H2O + Octadecanoyl-ACP => H+ + ACP + ocdca  (cytosol)
   Genes: AP027764_1_3309

Subsystem: cis-vaccenate biosynthesis